Cardiolipin Biosynthesis CL(a-13:0/i-24:0/a-13:0/i-19:0)[rac] (SMP0586146)

Organism: Bos taurus
Category: Metabolite Pathway / Metabolic
Propagated by homology from SMP0492196

Reactions among these elements
1. Dihydroxyacetone phosphate + NADH => Glycerol 3-phosphate + NAD; catalyst: Glycerol-3-phosphate dehydrogenase [NAD(+)], cytoplasmic (GPD1)
2. Anteisotridecanoyl-CoA + Glycerol 3-phosphate => Coenzyme A + LysoPA(a-13:0/0:0); catalyst: Glycerol-3-phosphate acyltransferase
3. LysoPA(a-13:0/0:0) + Isotetracosanoyl-CoA => PA(a-13:0/i-24:0) + Coenzyme A; catalyst: 1-Acyl-sn-glycerol-3-phosphate acyltransferase epsilon
4. Cytidine triphosphate + PA(a-13:0/i-24:0) => Pyrophosphate + CDP-DG(a-13:0/i-24:0); catalyst: Phosphatidate cytidylyltransferase 2
5. CDP-DG(a-13:0/i-24:0) + Glycerol 3-phosphate => PGP(a-13:0/i-24:0) + Cytidine monophosphate; catalyst: CDP-diacylglycerol--glycerol-3-phosphate 3-phosphatidyltransferase, mitochondrial

Proteins
Glycerol-3-phosphate dehydrogenase [NAD(+)], cytoplasmic (GPD1, Q5EA88); Phosphatidate cytidylyltransferase 2 (CDS2, A0JNC1); CDP-diacylglycerol--glycerol-3-phosphate 3-phosphatidyltransferase, mitochondrial (PGS1, Q2KJ28)

Metabolites
Anteisotridecanoyl-CoA; CDP-DG(a-13:0/i-19:0); CDP-DG(a-13:0/i-24:0); Cytidine monophosphate; Cytidine triphosphate; Dihydroxyacetone phosphate; Glycerol 3-phosphate; Isotetracosanoyl-CoA; LysoPA(a-13:0/0:0); NAD; NADH; PA(a-13:0/i-24:0); PG(16:0/16:0); PGP(a-13:0/i-24:0)

Description
Cardiolipin (CL) is an important component of the inner mitochondrial membrane where it constitutes about 20% of the total lipid composition. It is essential for the optimal function of numerous enzymes that are involved in mitochondrial energy metabolism (Wikipedia). Cardiolipin biosynthesis occurs mainly in the mitochondria, but there also exists an alternative synthesis route for CDP-diacylglycerol that takes place in the endoplasmic reticulum. This second route may supplement this pathway. All membrane-localized enzymes are coloured dark green in the image. First, dihydroxyacetone phosphate (or glycerone phosphate) from glycolysis is used by the cytosolic enzyme glycerol-3-phosphate dehydrogenase [NAD(+)] to synthesize sn-glycerol 3-phosphate. Second, the mitochondrial outer membrane enzyme glycerol-3-phosphate acyltransferase esterifies an acyl-group to the sn-1 position of sn-glycerol 3-phosphate to form 1-acyl-sn-glycerol 3-phosphate (lysophosphatidic acid or LPA). Third, the enzyme 1-acyl-sn-glycerol-3-phosphate acyltransferase converts LPA into phosphatidic acid (PA or 1,2-diacyl-sn-glycerol 3-phosphate) by esterifying an acyl-group to the sn-2 position of the glycerol backbone. PA is then transferred to the inner mitochondrial membrane to continue cardiolipin synthesis. Fourth, magnesium-dependent phosphatidate cytidylyltransferase catalyzes the conversion of PA into CDP-diacylglycerol. Fifth, CDP-diacylglycerol--glycerol-3-phosphate 3-phosphatidyltransferase synthesizes phosphatidylglycerophosphate (PGP). Sixth, phosphatidylglycerophosphatase and protein-tyrosine phosphatase dephosphorylates PGP to form phosphatidylglycerol (PG). Last, cardiolipin synthase catalyzes the synthesis of cardiolipin by transferring a phosphatidyl group from a second CDP-diacylglycerol to PG. It requires a divalent metal cation cofactor.

References
PMID 16305752, PMID 16276094, PMID 19393038